40543.27 (emmamglass/ProbioticsAndWomensHealth): Drug metabolism - other enzymes
Organism: Sneathia sanguinegens
10 reactions and 9 genes.
The model file names no subsystems; reactions are grouped by the subsystem or pathway that their identifiers have in BiGG, VMH, KEGG or MetaCyc, so a group may be only a fragment of its pathway.
Identifiers like sns:VC03_04910 are KEGG genes, often of other species, which seem to stand in for this genome's matching genes.

1. 6-Methylthiopurine 5'-Monophosphate Ribonucleotide:Diphosphate Phospho-D-Ribosyltransferase, EC 2.4.2.8
   6-Methylmercaptopurine + PRPP <=> 6-Methylthioinosine-5'-monophosphate + PPi + H+  (cytosol)
   Genes: sns:VC03_04910 or sns:VC03_03490

2. 6-Thioinosine 5'-Monophosphate:Diphosphate Phospho-D-Ribosyltransferase, EC 2.4.2.8
   Mercaptopurine + PRPP <=> 6-Thioinosine 5'-monophosphate + PPi + H+  (cytosol)
   Genes: sns:VC03_04910 or sns:VC03_03490

3. 6-thioinosine 5'-monophosphate:NAD+ oxidoreductase, EC 1.1.1.205
   6-Thioinosine 5'-monophosphate + H2O + NAD <=> 6-Thioxanthine 5'-monophosphate + NADH + H+  (cytosol)
   Genes: sns:VC03_04970

4. 6-Thioxanthine 5'-Monophosphate:L-Glutamine Amido-Ligase (Amp-Forming), EC 6.3.5.2
   H2O + ATP + L-Glutamine + 6-Thioxanthine 5'-monophosphate <=> 6-Thioguanosine monophosphate + PPi + AMP + L-Glutamate + 3 H+  (cytosol)
   Genes: sns:VC03_04625

5. 6-Thioguanosine Monophosphate:Diphosphate Phospho-D-Ribosyltransferase, EC 2.4.2.8
   Thioguanine + PRPP <=> 6-Thioguanosine monophosphate + PPi + H+  (cytosol)
   Genes: sns:VC03_04910 or sns:VC03_03490

6. 5-fluorouridine:phosphate alpha-D-ribosyltransferase, EC 2.4.2.3
   5-FU + Ribose 1-phosphate => 5-Fluorouridine + Phosphate  (cytosol)
   Genes: lgo:JCM16774_0237

7. ATP:5-fluorouridine 5'-phosphotransferase, EC 2.7.1.48
   ATP + 5-Fluorouridine <=> 5-Fluorouridine monophosphate + ADP + H+  (cytosol)
   Genes: sns:VC03_01885

8. 5'-deoxy-5-fluorocytidine aminohydrolase, EC 3.5.4.5
   5'-Deoxy-5-fluorocytidine + H2O + H+ <=> Doxifluridine + NH3  (cytosol)
   Genes: sns:VC03_01790

9. ATP:5-fluorodeoxyuridine 5'-phosphotransferase, EC 2.7.1.21
   Floxuridine + ATP <=> 5-Fluorodeoxyuridine monophosphate + ADP + H+  (cytosol)
   Genes: sns:VC03_03235

10. SN38 glucuronide glucuronosohydrolase, EC 3.2.1.31
   SN-38G + H2O <=> SN-38 + beta-D-Glucuronic acid  (cytosol)
   Genes: sns:VC03_04715